genome-scale metabolic model for Pseudomonas aeruginosa PAO1 (medeirosfilho1/Integration-paeruginosa): Glycogen biosynthesis
Organism: Pseudomonas aeruginosa PAO1
3 reactions and 3 genes.

- ATP + Glucose-1-phosphate → PPi + ADPglucose in the cytosol. ATP:alpha-D-glucose-1-phosphate adenyltransferase (EC 2.7.7.27), encoded by null. PROTEIN_ASSOCIATION: null
PROTEIN_CLASS: 2.7.7.27
SOURCE: iMO1056
DGR: 1.07
DGR_ERROR: 0.75
KEGG: R00948
METACYC: GLUC1PADENYLTRANS-RXN.c|RXN-11988.c.metaexp.ADP-D-GLUCOSE_ATP
BIGG: GLGC|GLGCr
IMO1056: GLGC
KEGG_PATHWAY: Starch and sucrose metabolism|Amino sugar and nucleotide sugar metabolism
METACYC_PATHWAY: Antibiotic-Biosynthesis|Biosynthesis|Carbohydrates-Biosynthesis|GLYCOGEN-BIOSYN|GLYCOGENSYNTH-PWY|PWY-622|PWY-6679|Polysaccharides-Biosynthesis|SECONDARY-METABOLITE-BIOSYNTHESIS
MODELSEED_PATHWAY: null
REFERENCES: null
- ADPglucose + glycogen(n-1) → ADP + Glycogen in the cytosol. glycogen synthase (ADPGlc) (EC 2.4.1.21), encoded by PA2165. PROTEIN_ASSOCIATION: PA2165
PROTEIN_CLASS: 2.4.1.21
SOURCE: Opt208964
DGR: -546.47
DGR_ERROR: 4.6
KEGG: null
METACYC: null
BIGG: GLCS1
IMO1056: GLCS1
KEGG_PATHWAY: null
METACYC_PATHWAY: null
MODELSEED_PATHWAY: null
REFERENCES: null
- ADPglucose → ADP + H+ + Glycogen in the cytosol. glycogen synthase (ADPGlc), encoded by glgB and PA2165. PROTEIN_ASSOCIATION: PA2165 and GlgB
PROTEIN_CLASS: 2.4.1.21
SOURCE: iMO1056
DGR: -704.95
DGR_ERROR: 6.11286
KEGG: null
METACYC: null
BIGG: null
IMO1056: GLCS1
KEGG_PATHWAY: null
METACYC_PATHWAY: null
MODELSEED_PATHWAY: null
REFERENCES: null